Purine catabolism in Staphylococcus aureus subsp aureus DR10
Subsystem of AGORA2 Staphylococcus aureus subsp aureus DR10, a genome-scale metabolic model of Staphylococcus aureus subsp aureus DR10, version 2.01. It holds 10 reactions and 8 genes.

1. 5aizc decarboxylase, EC 4.1.1.21
   5-amino-1-(5-phospho-D-ribosyl)imidazole-4-carboxylate + H+ → 5-amino-1-(5-phospho-D-ribosyl)imidazole + CO2  (cytosol)
   Genes: (ST398NM02_RS07385 and ST398NM02_RS07390) or ST398NM02_RS07385 or ST398NM02_RS07390

2. adenosine hydrolase, EC 3.2.2.8
   Adenosine + H2O → Adenine + D-ribose  (cytosol)
   Genes: ST398NM02_RS11840

3. Purine-Nucleoside Phosphorylase (Deoxyadenosine), EC 2.4.2.1
   2-deoxyadenosine + phosphate ⇌ 2-Deoxy-D-ribose 1-phosphate + Adenine  (cytosol)
   Genes: ST398NM02_RS10810

4. Purine-Nucleoside Phosphorylase (Deoxyguanosine), EC 2.4.2.1, 2.4.2.4
   Deoxyguanosine + phosphate ⇌ 2-Deoxy-D-ribose 1-phosphate + Guanine  (cytosol)
   Genes: ST398NM02_RS10810

5. Purine-Nucleoside Phosphorylase (Deoxyinosine), EC 2.4.2.1, 2.4.2.4
   Deoxyinosine + phosphate ⇌ 2-Deoxy-D-ribose 1-phosphate + Hypoxanthine  (cytosol)
   Genes: ST398NM02_RS10810

6. Purine-Nucleoside Phosphorylase (Inosine), EC 2.4.2.1, 2.4.2.15
   Inosine + phosphate ⇌ Hypoxanthine + alpha-D-Ribose 1-phosphate  (cytosol)
   Genes: ST398NM02_RS10810

7. Purine-Nucleoside Phosphorylase (Guanosine), EC 2.4.2.1, 2.4.2.15
   Guanosine + phosphate ⇌ Guanine + alpha-D-Ribose 1-phosphate  (cytosol)
   Genes: ST398NM02_RS10810

8. 5-Nucleotidase (IMP), EC 3.1.3.5, 3.1.3.99
   H2O + IMP → Inosine + phosphate  (cytosol)
   Genes: ST398NM02_RS17110

9. xanthine phosphoribosyltransferase, EC 2.4.2.22, 2.4.2.8
   5-Phospho-alpha-D-ribose 1-diphosphate + Xanthine → Diphosphate + Xanthosine 5-phosphate  (cytosol)
   Genes: 1155079.3.1679.peg

10. Xanthine phosphoribosyltransferase, reversible, EC 2.4.2.22, 2.4.2.8
   Diphosphate + Xanthosine 5-phosphate ⇌ 5-Phospho-alpha-D-ribose 1-diphosphate + Xanthine  (cytosol)
   Genes: ST398NM02_RS15540 or ST398NM02_RS12795

Genes: ST398NM02_RS07385, ST398NM02_RS07390, ST398NM02_RS11840, ST398NM02_RS17110, ST398NM02_RS10810, 1155079.3.1679.peg, ST398NM02_RS15540, ST398NM02_RS12795